One subsystem of AGORA2 Bifidobacterium breve MCC 0305, a genome-scale metabolic model of Bifidobacterium breve MCC 0305, version 2.01: 14 reactions and 13 genes.

1. aldehyde dehydrogenase (aminoacetaldehyde, nad[c]), EC 1.2.1.3
   Aminoacetaldehyde + H2O + NAD+ <=> Glycine + 2 H+ + NADH  (cytosol)
   Genes: BBM0305_RS05425

2. acetaldehyde dehydrogenase (acetylating), EC 1.2.1.10
   Acetaldehyde + CoA + NAD+ <=> Acetyl-CoA + H+ + NADH  (cytosol)
   Genes: BBM0305_RS01145

3. Acetyl-CoA:carbon-dioxide ligase (ADP-forming), EC 6.4.1.2
   Acetyl-CoA + Carboxybiotin-carboxyl-carrier protein => Holocarboxylase (biotin covalent bound to Lys residue of apoC) + Malonyl-CoA  (cytosol)
   Genes: BBM0305_RS00660 and BBM0305_RS00660

4. phosphotransacetylase, EC 2.3.1.8
   Acetyl-CoA + phosphate <=> Acetyl phosphate + CoA  (cytosol)
   Genes: BBM0305_RS06455

5. acetate kinase, EC 2.7.2.1
   Acetate + ATP <=> Acetyl phosphate + ADP  (cytosol)
   Genes: BBM0305_RS06450

6. acylphosphatase (2), EC 3.6.1.7
   Acetyl phosphate + H2O => Acetate + H+ + phosphate  (cytosol)
   Genes: BBM0305_RS08345

7. 2-Oxogluterate synthase, EC 1.2.4.2, 1.8.1.4, 2.3.1.61
   CO2 + NADH + Succinyl-CoA => 2-Oxoglutarate + CoA + NAD+  (cytosol)
   Genes: BBM0305_RS05930

8. alcohol dehydrogenase (glycerol), EC 1.1.1.1
   D-Glyceraldehyde + H+ + NADH <=> Glycerol + NAD+  (cytosol)
   Genes: BBM0305_RS01145

9. alcohol dehydrogenase (butanol), EC 1.1.1.-
   butanol + NAD+ <=> Butanal + H+ + NADH  (cytosol)
   Genes: BBM0305_RS02095 and unknown gene

10. L-Lactate dehydrogenase, irreversible
   2 Ferricytochrome c + L-lactate => 2 Ferrocytochrome C + 2 H+ + Pyruvate  (cytosol)
   Genes: BBM0305_RS03210 or BBM0305_RS08280

11. pyruvate formate lyase, EC 2.3.1.54
   CoA + Pyruvate => Acetyl-CoA + Formate  (cytosol)
   Genes: BBM0305_RS06545 or BBM0305_RS06550

12. L-Lactate dehydrogenase (ubiquinone), EC 1.1.2.3
   L-lactate + Ubiquinone-8 => Pyruvate + Ubiquinol-8  (cytosol)
   Genes: BBM0305_RS08280 or BBM0305_RS03210

13. L-Lactate dehydrogenase (menaquinone), EC 1.1.2.3
   L-lactate + Menaquinone 8 => Menaquinol 8 + Pyruvate  (cytosol)
   Genes: BBM0305_RS03210 or BBM0305_RS08280

14. phosphoenolpyruvate carboxylase, reversible, EC 4.1.1.31
   H+ + Oxaloacetate + phosphate <=> CO2 + H2O + Phosphoenolpyruvate  (cytosol)
   Genes: BBM0305_RS07270

Genes: BBM0305_RS05425, BBM0305_RS01145, BBM0305_RS00660, BBM0305_RS06450, BBM0305_RS08345, BBM0305_RS05930, BBM0305_RS02095, BBM0305_RS03210, BBM0305_RS08280, BBM0305_RS06545, BBM0305_RS06550, BBM0305_RS07270, BBM0305_RS06455

Subsystem: Pyruvate metabolism